# Cardiolipin Biosynthesis CL(15:1(9Z)/15:1(11Z)/16:1(9Z)/24:0) (PW012163)

Organism: Saccharomyces cerevisiae S288C
Source: YMDB

## Proteins
Probable 1-acyl-sn-glycerol-3-phosphate acyltransferase (SLC1, YDL052C, P33333); Glycerol-3-phosphate O-acyltransferase 1 (GPT1, YBL011W, P32784); Glycerol-3-phosphate O-acyltransferase 2 (GPT2, YKR067W, P36148); Lysophospholipid acyltransferase (ALE1, YOR175C, Q08548); CDP-diacylglycerol--glycerol-3-phosphate 3-phosphatidyltransferase (PGS1, YCL004W, P25578); Phosphatidate cytidylyltransferase (CDS1, YBR029C, P38221); Cardiolipin synthase (CRD1, YDL142C, Q07560); Lipase 5 (TGL5, YOR081C, Q12043); Lipase 4 (TGL4, YKR089C, P36165); Phosphatidylglycerophosphatase GEP4, mitochondrial (GEP4, YHR100C, P38812); Taz1p (N1NWI7); Cld1p (N1P9W4); Mitochondrial distribution and morphology protein 35 (MDM35, YKL053C-A, O60200); Mitochondrial distribution and morphology protein 10 (MDM10, YAL010C, P18409); Maintenance of mitochondrial morphology protein 1 (MMM1, YLL006W, P41800); Mitochondrial distribution and morphology protein 34 (MDM34, YGL219C, P53083); Phosphatidate cytidylyltransferase, mitochondrial (TAM41, YGR046W, P53230); Protein UPS1, mitochondrial (UPS1, YLR193C, Q05776); Lysophosphatidic acid:oleoyl-CoA acyltransferase 1 (LOA1, YPR139C, Q06508); Mitochondrial distribution and morphology protein 12 (MDM12, YOL009C, Q92328)

## Metabolites
Coenzyme A; Glycerol 3-phosphate; Pyrophosphate; LPA(16:0/0:0); Cytidine triphosphate; Palmityl-CoA; Dihydroxyacetone phosphate; Cytidine monophosphate; NADPH; NADP; hexadec-2-enoyl-CoA; palmitoyl-CoA; hydron; water; phosphate; PA(16:0/16:1(9Z)); CL(15:1(9Z)/15:1(11Z)/16:1(9Z)/24:0); 1-MLCL(0:0/16:0/16:0/16:0); 2-MLCL(16:0/16:0/16:0/0:0); CDP-DG(15:1(9Z)/15:1(11Z)); CDP-DG(16:1(9Z)/24:0); PA(15:1(9Z)/15:1(11Z)); PGP(15:1(9Z)/15:1(11Z)); PG(15:1(9Z)/15:1(11Z)); Glycerone phosphate

## Reactions of these enzymes among the pathway's metabolites
1. PA(15:1(9Z)/15:1(11Z)) + Hydrogen Ion + Cytidine triphosphate => Pyrophosphate + CDP-DG(15:1(9Z)/15:1(11Z)); enzyme: Phosphatidate cytidylyltransferase (CDS1), Phosphatidate cytidylyltransferase, mitochondrial (TAM41)
2. CDP-DG(15:1(9Z)/15:1(11Z)) + Glycerol 3-phosphate => PGP(15:1(9Z)/15:1(11Z)) + Hydrogen Ion + Cytidine monophosphate; enzyme: CDP-diacylglycerol--glycerol-3-phosphate 3-phosphatidyltransferase (PGS1)
3. PGP(15:1(9Z)/15:1(11Z)) + Water => Phosphate + PG(15:1(9Z)/15:1(11Z)); enzyme: Phosphatidylglycerophosphatase GEP4, mitochondrial (GEP4)
4. PG(15:1(9Z)/15:1(11Z)) + CDP-DG(16:1(9Z)/24:0) => Cytidine monophosphate + Hydrogen Ion + CL(15:1(9Z)/15:1(11Z)/16:1(9Z)/24:0); enzyme: Cardiolipin synthase (CRD1)
5. CL(15:1(9Z)/15:1(11Z)/16:1(9Z)/24:0) => 1-MLCL(0:0/16:0/16:0/16:0); enzyme: Cld1p (N1P9W4)
6. 2-MLCL(16:0/16:0/16:0/0:0) => CL(15:1(9Z)/15:1(11Z)/16:1(9Z)/24:0); enzyme: Taz1p (N1NWI7)